sucrose biosynthesis I (from photosynthesis) in an organism or community that the file does not name
Subsystem of Generated by homology with MetaCyc database (JunGeng/Microbiota-D3), a genome-scale metabolic model of an organism or community that the file does not name. It holds 4 reactions and 4 genes.

1. fructose-bisphosphate aldolase;fructose-1,6-bisphosphate aldolase;D-fructose-1,6-bisphosphate D-glyceraldehyde-3-phosphate-lyase (glycerone-phosphate-forming);fructose bisphosphate aldolase;D-fructose 1,6-bisphosphate aldolase, EC 4.1.2.13
   beta-D-fructose 1,6-bisphosphate <-> glycerone phosphate + D-glyceraldehyde 3-phosphate  (system)
   Genes: WP_011375222.1

2. glyceraldehyde-3-phosphate dehydrogenase;NAD-dependent glyceraldehyde-3-phosphate dehydrogenase;NAD+-dependent glyceraldehyde-3-phosphate dehydrogenase;glyceraldehyde 3-phosphate dehydrogenase, EC 1.2.1.12
   D-glyceraldehyde 3-phosphate + NAD+ + phosphate <-> 3-phospho-D-glyceroyl-phosphate + NADH + H+  (system)
   Genes: WP_011374313.1

3. phosphoglycerate kinase;3-phosphoglycerate kinase, EC 2.7.2.3
   ATP + 3-phospho-D-glycerate <-> ADP + 3-phospho-D-glyceroyl-phosphate  (system)
   Genes: WP_011374314.1

4. phosphohexose isomerase;phosphoglucose isomerase;glucose-6-phosphate isomerase;Glucose-6-phosphate isomerase;glucose 6-phosphate isomerase, EC 5.3.1.9
   D-glucose-6-phosphate <-> beta-D-fructofuranose 6-phosphate  (system)
   Genes: WP_056948732.1

Genes: WP_011374313.1, WP_011375222.1, WP_011374314.1, WP_056948732.1